# Streptomycin biosynthesis - Nostoc sp. PCC 7120
KEGG pathway ana00521
Organism: Nostoc sp. PCC 7120 (Prokaryotes > Bacteria > Cyanobacteriota > Nostoc)
The steps and any description are KEGG's general ones. This genome's genes are matched to them by orthology.
Class: Metabolism > Biosynthesis of other secondary metabolites

Streptomycin is an aminocyclitol-aminoglycoside antibiotic produced by Streptomyces griseus. Streptomycin consists of aminocyclitol (streptidine), 6-deoxyhexose (streptose), and N-methyl-L-glucosamine moieties, which are formed by independent biosynthetic pathways. All of the moieties are derived from D-glucose. The streptidine moiety is synthesized via myo-inositol, which is then oxidized at C-1 and transaminated to give scyllo-inosamine. After phosphorylation, the compound is transamidinated by arginine. The same procedure is repeated at the C-3 position. The streptose moiety is made from D-glucose via a dTDP-glucose pathway. The exact biosynthetic route for the N-methyl-L-glucosamine moiety is unknown, though the biosynthetic gene cluster have been proposed.

[dTDP-L-Rha biosynthesis, Glc-1P => dTDP-L-Rha (module M00793, complete in this genome)]
1) D-Glucose 1-phosphate => dTDP-glucose. dTTP + D-Glucose 1-phosphate <=> Diphosphate + dTDP-glucose (R02328, EC 2.7.7.24). Catalysed by glucose-1-phosphate thymidylyltransferase: alr4491.
2) dTDP-glucose => dTDP-4-oxo-6-deoxy-D-glucose. dTDP-glucose <=> dTDP-4-oxo-6-deoxy-D-glucose + H2O (R06513, EC 4.2.1.46). Catalysed by dTDP-glucose 4,6-dehydratase: rfbB (alr0038).
3) dTDP-4-oxo-6-deoxy-D-glucose <=> dTDP-4-dehydro-beta-L-rhamnose (R06514, EC 5.1.3.13). Catalysed by dTDP-4-dehydrorhamnose 3,5-epimerase: rfbC (alr2830), rfbC (alr4489).
4) dTDP-4-dehydro-beta-L-rhamnose => dTDP-L-rhamnose. dTDP-L-rhamnose + NADP+ <=> dTDP-4-dehydro-beta-L-rhamnose + NADPH + H+ (R02777, EC 1.1.1.133). Catalysed by dTDP-4-dehydrorhamnose reductase: alr3336, rfbD (alr4490).

[Further reactions]
1D-myo-Inositol 3-phosphate => myo-Inositol. 1D-myo-Inositol 3-phosphate + H2O <=> myo-Inositol + Orthophosphate (R01187, EC 3.1.3.25). Catalysed by myo-inositol-1(or 4)-monophosphatase: all2917, all4461.
D-Glucose => D-Glucose 6-phosphate. ATP + D-Glucose <=> ADP + D-Glucose 6-phosphate (R00299, EC 2.7.1.2). Catalysed by glucokinase: alr2973; glucokinase: all5002, alr1982.

[Compounds on the reference map, across all species]
D-Glucose; D-Glucose 6-phosphate; D-Glucose 1-phosphate; myo-Inositol; Streptomycin; dTDP-4-dehydro-beta-L-rhamnose; 2,4,6/3,5-Pentahydroxycyclohexanone; dTDP-glucose; Streptidine 6-phosphate; Streptomycin 6-phosphate; 1-Amino-1-deoxy-scyllo-inositol; Dihydrostreptomycin 6-phosphate; 1-Amino-1-deoxy-scyllo-inositol 4-phosphate; 1-Guanidino-1-deoxy-scyllo-inositol 4-phosphate; 1D-1-Guanidino-3-amino-1,3-dideoxy-scyllo-inositol; dTDP-L-rhamnose; dTDP-L-dihydrostreptose; 1D-myo-Inositol 3-phosphate; 1-Guanidino-1-deoxy-scyllo-inositol; 1D-1-Guanidino-1-deoxy-3-dehydro-scyllo-inositol; O-(1->4)-alpha-L-Dihydrostreptosyl-streptidine 6-phosphate; NDP-N-methyl-L-glucosamine; N1-Amidinostreptamine 6-phosphate; dTDP-4-oxo-6-deoxy-D-glucose

[Modules complete in this genome]
dTDP-L-Rha biosynthesis, Glc-1P => dTDP-L-Rha (M00793)

[Drugs]
Streptomycin (INN)

[Related pathways]
Polyketide sugar unit biosynthesis
